Organism: Pseudomonas aeruginosa
Category: Metabolite Pathway / Metabolic
Propagated by homology from SMP0001048

## Description
Phospholipids are membrane components in P. aeruginosa. All phospholipids contain sn-glycerol-3-phosphate esterified with fatty acids at the sn-1 and sn-2 positions. The reaction starts from a glycerone phosphate (dihydroxyacetone phosphate) produced in glycolysis. The glycerone phosphate is transformed into an sn-glycerol 3-phosphate (glycerol 3 phosphate) by NADPH-driven glycerol-3-phosphate dehydrogenase. sn-Glycerol 3-phosphate is transformed to a 1-acyl-sn-glycerol 3-phosphate (lysophosphatidic acid). This can be achieved by an sn-glycerol-3-phosphate acyltransferase that interacts either with a long-chain acyl-CoA or with an acyl-[acp]. The 1-acyl-sn-glycerol 3-phosphate is transformed into a 1,2-diacyl-sn-glycerol 3-phosphate (phosphatidic acid) through a 1-acylglycerol-3-phosphate O-acyltransferase. This compound is then converted into a CPD-diacylglycerol through a CTP phosphatidate cytididyltransferase. CPD-diacylglycerol can be transformed either into an L-1-phosphatidylserine or an L-1-phosphatidylglycerol-phosphate through a phosphatidylserine synthase or a phosphatidylglycerophosphate synthase, respectively. The L-1-phosphatidylserine transforms into L-1-phosphatidylethanolamine through a phosphatidylserine decarboxylase. On the other hand, L-1-phosphatidylglycerol-phosphate gets transformed into an L-1-phosphatidyl-glycerol through a phosphatidylglycerophosphatase. These 2 products combine to produce a cardiolipin and an ethanolamine. The L-1 phosphatidyl-glycerol can also interact with cardiolipin synthase resulting in a glycerol and a cardiolipin.

## Proteins
Cardiolipin synthase A (clsA, B7V5T6); acyl-[acp]; Phosphatidylserine decarboxylase proenzyme (psd, A6VD70); Glycerol-3-phosphate acyltransferase (plsB, B7V2U0)

## Metabolites
CDP-DG(14:0/16:0); CL(14:0/16:0/14:0/16:0); Carbon dioxide; Coenzyme A; Cytidine monophosphate; Cytidine triphosphate; Dihydroxyacetone phosphate; Ethanolamine; Glycerol; Glycerol 3-phosphate; Hydrogen Ion; L-Serine; LPA(14:0/0:0); NADP; NADPH; PA(14:0/16:0); PE(14:0/16:0); PG(14:0/16:0); PGP(14:0/16:0); PS(14:0/16:0); Palmityl-CoA; Phosphate; Pyrophosphate; Tetradecanoyl-CoA; Water; a holo-[acyl-carrier protein]

## Reactions
1. Dihydroxyacetone phosphate + Hydrogen Ion + NADPH => NADP + Glycerol 3-phosphate; enzyme: glycerol-3-phosphate dehydrogenase (aerobic); EC 1.1.1.94
2. acyl-[acp] + Glycerol 3-phosphate => a holo-[acyl-carrier protein] + LPA(14:0/0:0); enzyme: Glycerol-3-phosphate acyltransferase (plsB); EC 2.3.1.15
3. LPA(14:0/0:0) + acyl-[acp] => a holo-[acyl-carrier protein] + PA(14:0/16:0); EC 2.3.1.51
4. Cytidine triphosphate + Hydrogen Ion + PA(14:0/16:0) => CDP-DG(14:0/16:0) + Pyrophosphate
5. L-Serine + CDP-DG(14:0/16:0) => Cytidine monophosphate + PS(14:0/16:0) + Hydrogen Ion
6. PS(14:0/16:0) + Hydrogen Ion => PE(14:0/16:0) + Carbon dioxide; enzyme: Phosphatidylserine decarboxylase proenzyme (psd)
7. CDP-DG(14:0/16:0) + Glycerol 3-phosphate => Cytidine monophosphate + PGP(14:0/16:0) + Hydrogen Ion; EC 2.7.8.5
8. PGP(14:0/16:0) + Water => PG(14:0/16:0) + Phosphate; enzyme: phosphatidylglycerophosphatase
9. PE(14:0/16:0) + PG(14:0/16:0) => Ethanolamine + CL(14:0/16:0/14:0/16:0)
10. 2 PG(14:0/16:0) => Glycerol + CL(14:0/16:0/14:0/16:0); enzyme: cardiolipin synthase (clsA); EC 2.7.8.-
11. Palmityl-CoA + LPA(14:0/0:0) => Coenzyme A + PA(14:0/16:0)
12. Tetradecanoyl-CoA + Glycerol 3-phosphate => Coenzyme A + LPA(14:0/0:0); enzyme: Glycerol-3-phosphate acyltransferase (plsB)

## Linked pathways
Glycolysis and Pyruvate Dehydrogenase (SMP0000807) via Dihydroxyacetone phosphate

## References
PMID 17038190, PMID 28767643, PMID 8654980, PMID 10984043, PMID 19047519

Pathway: Phospholipid Biosynthesis CL(14:0/16:0/14:0/16:0) (SMP0121361, PW122669)